One subsystem of Path2Models BMID000000141119, a genome-scale metabolic model of Geobacillus sp. (strain Y412MC52): 22 reactions and 34 genes.
The model assigns no subsystems; reactions are grouped by the KEGG pathway of their KEGG reaction, so a group may be only a fragment of its pathway. Arrows are two-way because the pipeline did not curate directions.

1. Acetyl-CoA:acetyl-CoA C-acetyltransferase, EC 2.3.1.16, 2.3.1.9
   CoA + acetoacetyl-CoA(4-) ⇌ 2 acetyl-CoA(4-)  (intracellular)
   Genes: GYMC52_1412 or GYMC52_1626 or GYMC52_3485

2. 3-Oxopropanoate:NAD+ oxidoreductase (decarboxylating, CoA-acetylating), EC 1.2.1.-, 1.2.1.18, 1.2.1.27
   CoA + 3-oxopropanoate + NAD(+) ⇌ NADH(2-) + CO(2) + acetyl-CoA(4-)  (intracellular)
   Genes: GYMC52_1345 or GYMC52_1931 or MetaCyc_GH52_1421_MONOMER or MetaCyc_GH52_2020_MONOMER

3. 3-Oxopropanoate:NADP+ oxidoreductase (decarboxylating, CoA-acetylating), EC 1.2.1.-, 1.2.1.18
   CO(2) + acetyl-CoA(4-) + NADPH ⇌ CoA + 3-oxopropanoate + NADP(+)  (intracellular)
   Genes: GYMC52_1345 or GYMC52_1931

4. beta-alanine:2-oxoglutarate aminotransferase, EC 2.6.1.19, 2.6.1.55
   3-oxopropanoate + L-glutamate ⇌ beta-alanine zwitterion + 2-oxoglutarate  (intracellular)
   Genes: GYMC52_1884 or GYMC52_1885

5. L-Alanine:3-oxopropanoate aminotransferase, EC 2.6.1.18
   3-oxopropanoate + L-alanine zwitterion ⇌ beta-alanine zwitterion + pyruvate  (intracellular)
   Genes: GYMC52_1884 or GYMC52_1885

6. 3-oxopropanoate:NADP+ oxidoreductase (CoA-malonylating), EC 1.2.1.-, 1.2.1.18, 1.2.1.75
   H(+) + malonyl-CoA(5-) + NADPH ⇌ CoA + 3-oxopropanoate + NADP(+)  (intracellular)
   Genes: GYMC52_1345 or GYMC52_1931

7. Acetyl-CoA:carbon-dioxide ligase (ADP-forming), EC 6.4.1.2
   H(+) + malonyl-CoA(5-) + ADP + phosphate ⇌ acetyl-CoA(4-) + ATP + bicarbonate  (intracellular)
   Genes: GYMC52_1567 or GYMC52_1568 or GYMC52_2421 or GYMC52_2422 or GYMC52_2776 or GYMC52_2777

8. Propanoyl-CoA:carbon-dioxide ligase (ADP-forming), EC 6.4.1.3
   H(+) + (S)-methylmalonyl-CoA(5-) + ADP + phosphate ⇌ ATP + bicarbonate + propionyl-CoA(4-)  (intracellular)
   Genes: GYMC52_2360

9. (S)-Methylmalonate semialdehyde:NAD+ oxidoreductase (CoA-propanoylating), EC 1.2.1.27
   CoA + NAD(+) + (S)-methylmalonate semialdehyde ⇌ NADH(2-) + CO(2) + propionyl-CoA(4-)  (intracellular)
   Genes: GYMC52_1345 or GYMC52_1931

10. 3-Oxopropanoate:NAD+ oxidoreductase (decarboxylating, CoA-acetylating), EC 1.2.1.18
   H(+) + NADH(2-) + (R)-methylmalonyl-CoA(5-) ⇌ CoA + NAD(+) + (S)-methylmalonate semialdehyde  (intracellular)
   Genes: GYMC52_1345 or GYMC52_1931

11. 2-Hydroxybutyrate:NAD+ oxidoreductase, EC 1.1.1.27
   H(+) + NADH(2-) + 2-oxobutanoate ⇌ 2-hydroxybutyrate + NAD(+)  (intracellular)
   Genes: GYMC52_0482

12. propanoyl-CoA:phosphate propanoyltransferase, EC 2.3.1.8, 2.3.1.n10
   CoA + propanoyl phosphate ⇌ propionyl-CoA(4-) + phosphate  (intracellular)
   Genes: GYMC52_0877 or GYMC52_3504

13. Propionyladenylate:CoA propionyltransferase, EC 6.2.1.1, 6.2.1.17
   H(+) + AMP + propionyl-CoA(4-) ⇌ CoA + propanoyl-AMP(1-)  (intracellular)
   Genes: GYMC52_2795 or GYMC52_2829 or GYMC52_2841

14. ATP:propanoate adenylyltransferase, EC 2.8.3.1, 6.2.1.1, 6.2.1.17
   H(+) + ATP + propionate ⇌ diphosphate(3-) + propanoyl-AMP(1-)  (intracellular)
   Genes: GYMC52_2795 or GYMC52_2829 or GYMC52_2841

15. Propanoyl-CoA:(acceptor) 2,3-oxidoreductase, EC 1.3.8.7, 1.3.99.3
   Electron-transferring flavoprotein + propionyl-CoA(4-) ⇌ a reduced electron-transfer flavoprotein + acryloyl-CoA(4-)  (intracellular)
   Genes: GYMC52_0928 or GYMC52_2816

16. 3-Hydroxypropionyl-CoA hydro-lyase, EC 4.2.1.116, 4.2.1.17
   H2O + acryloyl-CoA(4-) ⇌ 3-hydroxypropanoyl-CoA(4-)  (intracellular)
   Genes: GYMC52_1994

17. glycerone-phosphate phosphate-lyase (methylglyoxal-forming), EC 4.2.3.3
   methylglyoxal + phosphate ⇌ glycerone phosphate  (intracellular)
   Genes: GYMC52_2166 or MetaCyc_GH52_2261_MONOMER

18. ATP:propanoate phosphotransferase, EC 2.7.2.1, 2.7.2.15
   ATP + propionate ⇌ propanoyl phosphate + ADP  (intracellular)
   Genes: GYMC52_2821

19. Succinate:CoA ligase (ADP-forming), EC 6.2.1.4, 6.2.1.5
   ADP + phosphate + succinyl-CoA(5-) ⇌ CoA + succinate(2-) + ATP  (intracellular)
   Genes: GYMC52_1115 or GYMC52_1116

20. Succinate:CoA ligase (GDP-forming), EC 6.2.1.4
   H(+) + CoA + succinate(2-) + GTP ⇌ GDP(2-) + phosphate + succinyl-CoA(5-)  (intracellular)
   Genes: GYMC52_1115 or GYMC52_1116

21. (R)-Methylmalonyl-CoA CoA-carbonylmutase, EC 5.4.99.2
   succinyl-CoA(5-) ⇌ (R)-methylmalonyl-CoA(5-)  (intracellular)
   Genes: GYMC52_2385 or GYMC52_2386 or GYMC52_3480

22. Methylmalonyl-CoA epimerase, EC 5.1.99.1
   (R)-methylmalonyl-CoA(5-) ⇌ (S)-methylmalonyl-CoA(5-)  (intracellular)
   Genes: GYMC52_2361

Genes: GYMC52_1115, GYMC52_1116, GYMC52_1412, GYMC52_1626, GYMC52_3485, GYMC52_2385, GYMC52_2386, GYMC52_3480, GYMC52_2361, GYMC52_2360, GYMC52_1345, GYMC52_1931, GYMC52_1994, MetaCyc_GH52_1421_MONOMER, MetaCyc_GH52_2020_MONOMER, GYMC52_1884, GYMC52_1885, GYMC52_2166, MetaCyc_GH52_2261_MONOMER, GYMC52_1567, GYMC52_1568, GYMC52_2421, GYMC52_2422, GYMC52_2776, GYMC52_2777, GYMC52_0877, GYMC52_3504, GYMC52_2795, GYMC52_2829, GYMC52_2841, GYMC52_2821, GYMC52_0928, GYMC52_2816, GYMC52_0482

Subsystem: Propanoate metabolism